AGORA2 Fusobacterium sp 4 8: Starch and sucrose metabolism
Organism: Fusobacterium sp 4 8
6 reactions and 4 genes.

1. Amylomaltase (maltotriose) (AMALT1), EC 2.4.1.25
   Maltose + maltotriose -> D-glucose + Maltotetraose  (cytosol)
   Genes: 469607.5.peg.1172

2. Amylomaltase (maltotetraose) (AMALT2), EC 2.4.1.25
   Maltose + Maltotetraose -> D-glucose + maltopentaose  (cytosol)
   Genes: 469607.5.peg.1172

3. Amylomaltase (maltopentaose) (AMALT3), EC 2.4.1.25
   Maltose + maltopentaose -> D-glucose + Maltohexaose  (cytosol)
   Genes: 469607.5.peg.1172

4. Amylomaltase (maltohexaose) (AMALT4), EC 2.4.1.25
   Maltose + Maltohexaose -> D-glucose + maltoheptaose  (cytosol)
   Genes: 469607.5.peg.1172

5. Glycogen phosphorylase (GLCP3), EC 2.4.1.1
   Glycogen + H+ + phosphate <-> D-Glucose 1-phosphate + glycogen(n-1)  (cytosol)
   Genes: 469607.5.peg.1171

6. Glycogen synthase ADPGlc (GLCS3), EC 2.4.1.21
   ADP alpha-D-glucoside(2-) + glycogen(n-1) <-> ADP + Glycogen  (cytosol)
   Genes: 469607.5.peg.1167 or 469607.5.peg.255